Histidine metabolism in Clostridium citroniae WAL-17108
Subsystem of AGORA 1.03 Clostridium citroniae WAL-17108, a genome-scale metabolic model of Clostridium citroniae WAL-17108. It holds 12 reactions and 15 genes.

1. ATP phosphoribosyltransferase (ATPPRT), EC 2.4.2.17
   ATP + 5-Phospho-alpha-D-ribose 1-diphosphate => Diphosphate + 1-(5-Phosphoribosyl)-ATP  (cytosol)
   Genes: 742733.3.peg.3678 or 742733.3.peg.3679 or 742733.3.peg.3683

2. phosphoribosyl-ATP pyrophosphatase (PRATPP), EC 3.6.1.31
   Water + 1-(5-Phosphoribosyl)-ATP => proton + Diphosphate + 1-(5-Phosphoribosyl)-AMP  (cytosol)
   Genes: g.27477.CDS.3612 and g.27477.CDS.3612

3. phosphoribosyl-AMP cyclohydrolase (PRAMPC), EC 3.5.4.19
   Water + 1-(5-Phosphoribosyl)-AMP => 1-(5-Phosphoribosyl)-5-[(5-phosphoribosylamino)methylideneamino]imidazole-4-carboxamide  (cytosol)
   Genes: g.27477.CDS.3612 and g.27477.CDS.3612

4. 1-(5-phosphoribosyl)-5-[(5-phosphoribosylamino)methylideneamino)imidazole-4-carboxamide isomerase (PRMICI), EC 5.3.1.16
   1-(5-Phosphoribosyl)-5-[(5-phosphoribosylamino)methylideneamino]imidazole-4-carboxamide <=> 5-[(5-phospho-1-deoxyribulos-1-ylamino)methylideneamino]-1-(5-phosphoribosyl)imidazole-4-carboxamide  (cytosol)
   Genes: g.27477.CDS.3924

5. Imidazole-glycerol-3-phosphate synthase (IG3PS), EC 2.4.2.-, 4.1.3.-, 4.3.2.
   L-glutamine + 5-[(5-phospho-1-deoxyribulos-1-ylamino)methylideneamino]-1-(5-phosphoribosyl)imidazole-4-carboxamide => 5-Amino-1-(5-Phospho-D-ribosyl)imidazole-4-carboxamide + D-erythro-1-(Imidazol-4-yl)glycerol 3-phosphate + L-glutamate(1-) + proton  (cytosol)
   Genes: 742733.3.peg.1557

6. imidazoleglycerol-phosphate dehydratase (IGPDH), EC 4.2.1.19
   D-erythro-1-(Imidazol-4-yl)glycerol 3-phosphate => Water + 3-(Imidazol-4-yl)-2-oxopropyl phosphate  (cytosol)
   Genes: 742733.3.peg.3681

7. Histidinol-phosphate aminotransferase (EC 2.6.1.9) (HSTPTr)
   2-Oxoglutarate + L-Histidinol phosphate <=> L-glutamate(1-) + 3-(Imidazol-4-yl)-2-oxopropyl phosphate  (cytosol)
   Genes: 742733.3.peg.3355

8. histidinol-phosphatase (HISTP), EC 3.1.3.15
   Water + L-Histidinol phosphate => L-Histidinol + hydrogenphosphate  (cytosol)
   Genes: 742733.3.peg.2912 or 742733.3.peg.4830 or 742733.3.peg.5019

9. histidinol dehydrogenase (HISTD), EC 1.1.1.23
   Water + L-Histidinol + 2 Nicotinamide adenine dinucleotide => 3 proton + L-histidine + 2 Nicotinamide adenine dinucleotide - reduced  (cytosol)
   Genes: 742733.3.peg.3680 or 742733.3.peg.3684

10. L-histidinol:NAD+ oxidoreductase (HISTDOX)
   L-Histidinol + Nicotinamide adenine dinucleotide <=> proton + L-Histidinal + Nicotinamide adenine dinucleotide - reduced  (cytosol)
   Genes: g.27477.CDS.3261 or g.27477.CDS.3261

11. L-histidinal:NAD+ oxidoreductase (HISTLOX)
   Water + L-Histidinal + Nicotinamide adenine dinucleotide => 2 proton + L-histidine + Nicotinamide adenine dinucleotide - reduced  (cytosol)
   Genes: g.27477.CDS.3261 or g.27477.CDS.3261

12. Imidazolonepropionase (IZPN), EC 3.5.2, 3.5.2.7
   4-Imidazolone-5-propanoate + Water => N-Formimidoyl-L-glutamate + proton  (cytosol)
   Genes: g.27477.CDS.2107